One subsystem of AGORA2 Bifidobacterium animalis subsp lactis HN019, a genome-scale metabolic model of Bifidobacterium animalis subsp lactis HN019, version 2.01: 26 reactions and 18 genes.

reaction | equation | compartment | EC | gene rule | PMID
1,4-beta-D-Glucan glucohydrolase | Celloheptaose + H2O ⇌ Cellohexaose + D-glucose | cytosol | - | WP_004219151.1 or WP_014482476.1 | -
1,4-beta-D-Glucan glucohydrolase | Cellohexaose + H2O ⇌ Cellopentaose + D-glucose | cytosol | - | WP_014482476.1 or WP_004219151.1 | -
1,4-beta-D-Glucan glucohydrolase | Cellopentaose + H2O ⇌ Cellotetraose + D-glucose | cytosol | - | WP_004219151.1 or WP_014482476.1 | -
1,4-beta-D-Glucan glucohydrolase | Cellotetraose + H2O ⇌ Cellotriose + D-glucose | cytosol | - | WP_004219151.1 or WP_014482476.1 | -
Cellotriose glucohydrolase | Cellotriose + H2O ⇌ cellobiose + D-glucose | cytosol | - | WP_014482476.1 or WP_004219151.1 | -
1,4-beta-D-Glucan glucohydrolase | cellobiose + H2O → 2 D-glucose | cytosol | 3.2.1.21 | (BIFLAC_RS04745 or BIFLAC_RS06895 or WP_004218448.1) or BIFLAC_RS04750 or (WP_014482476.1 or WP_004219151.1) | -
D Glucose 1 phosphate D glucose 1 phosphate 6 phosphotransferase | 2 D-Glucose 1-phosphate + H+ ⇌ Alpha-D-Glucose 1,6-bisphosphate + D-glucose | cytosol | - | WP_004218677.1 | -
beta-glucosidase (methyl-alpha-D-glucoside) | H2O + alpha-Methyl-D-glucoside ⇌ D-glucose + methanol | cytosol | 3.2.1.21 | BIFLAC_RS06895 or BIFLAC_RS04745 or WP_004218448.1 | -
beta-glucosidase | H2O + beta-Methylglucoside ⇌ D-glucose + methanol | cytosol | 3.2.1.21 | WP_004218448.1 or BIFLAC_RS04745 or BIFLAC_RS06895 | -
Maltose phosphorylase | Maltose + phosphate ⇌ beta D-Glucose 1-phosphate + D-glucose | cytosol | 2.4.1.8 | WP_004218287.1 | -
Sucrose:sucrose 1F-beta-D-fructosyltransferase | 2 Sucrose ⇌ 1F-beta-D-Fructosylsucrose + D-glucose | cytosol | - | WP_004268391.1 or BIFLAC_RS02585 | -
Maltodextrin glucosidase (dextrin) | Dextrin + 5 H2O → 6 D-glucose | cytosol | 3.2.1.20 | BIFLAC_RS06485 | -
glycogen phosphorylase | Glycogen + phosphate → D-Glucose 1-phosphate | cytosol | - | BIFLAC_RS04365 or WP_004218359.1 | -
Isomaltose 6-alpha-D-glucanohydrolase | H2O + Isomaltose, Brachiose → 2 D-glucose | cytosol | 3.2.1.10 | BIFLAC_RS06485 | -
trehalose-phosphatase | H2O + alpha,alpha-Trehalose 6-phosphate → phosphate + Trehalose | cytosol | 3.1.3.12 | WP_004218376.1 | -
maltose trehalose isomerase | Trehalose ⇌ Maltose | cytosol | 5.4.99.16 | BIFLAC_RS07530 | -
Amylomaltase (maltotriose) | Maltose + maltotriose → D-glucose + Maltotetraose | cytosol | 2.4.1.25 | BIFLAC_RS07525 or BIFLAC_RS03030 | -
Amylomaltase (maltotetraose) | Maltose + Maltotetraose → D-glucose + maltopentaose | cytosol | 2.4.1.25 | BIFLAC_RS03030 or BIFLAC_RS07525 | -
Amylomaltase (maltopentaose) | Maltose + maltopentaose → D-glucose + Maltohexaose | cytosol | 2.4.1.25 | BIFLAC_RS03030 or BIFLAC_RS07525 | -
Amylomaltase (maltohexaose) | Maltose + Maltohexaose → D-glucose + maltoheptaose | cytosol | 2.4.1.25 | BIFLAC_RS03030 or BIFLAC_RS07525 | -
Maltodextrin glucosidase (maltoheptaose) | H2O + maltoheptaose → D-glucose + Maltohexaose | cytosol | 3.2.1.1 | BIFLAC_RS06485 | -
Maltodextrin glucosidase (maltohexaose) | H2O + Maltohexaose → D-glucose + maltopentaose | cytosol | 3.2.1.1 | BIFLAC_RS06485 | -
Maltodextrin glucosidase (maltopentaose) | H2O + maltopentaose → D-glucose + Maltotetraose | cytosol | 3.2.1.1 | BIFLAC_RS06485 | -
Maltodextrin glucosidase (maltotetraose) | H2O + Maltotetraose → D-glucose + maltotriose | cytosol | 3.2.1.1 | BIFLAC_RS06485 | -
Maltodextrin Glucosidase (Maltotriose) | H2O + maltotriose → D-glucose + Maltose | cytosol | 3.2.1.20 | BIFLAC_RS06485 | -
Alpha-Glucosidase | H2O + Maltose → 2 D-glucose | cytosol | 3.2.1.20 | BIFLAC_RS06485 or BIFLAC_RS07940 | -

Subsystem: Starch and sucrose metabolism